One subsystem of SRR9222178.asm1 (Gibbons-Lab/2021_microbiome_course_data), a genome-scale metabolic model of an organism or community that the file does not name: 24 reactions and 18 genes.
The model file names no subsystems; reactions are grouped by the subsystem or pathway that their identifiers have in BiGG, VMH, KEGG or MetaCyc, so a group may be only a fragment of its pathway.

1. 3-hydroxyisobutyryl-CoA hydrolase, EC 3.1.2.4
   (S)-3-Hydroxyisobutyryl-CoA + H2O => 3-Hydroxy-2-methylpropanoate + CoA + H+  (cytosol)

2. 3-hydroxyisobutyrate dehydrogenase, EC 1.1.1.35
   3-Hydroxy-2-methylpropanoate + NAD+ => H+ + (S)-Methylmalonate semialdehyde + NADH  (cytosol)
   Genes: k141_182_45

3. L 3 aminoisobutyrate transaminase
   L-Alanine + (S)-Methylmalonate semialdehyde <=> L-3-Amino-isobutanoate + Pyruvate  (cytosol)

4. 2-aceto-2-hydroxybutanoate synthase, EC 2.2.1.6
   2-Oxobutanoate + H+ + Pyruvate => (S)-2-Aceto-2-hydroxybutanoate + CO2  (cytosol)
   Genes: k141_216_36 or k141_216_37 or (k141_216_36 and k141_216_37)

5. Ketol-acid reductoisomerase (2-Acetolactate), EC 1.1.1.86
   (S)-2-Aceto-2-hydroxybutanoate + H+ + NADPH <=> (R)-2,3-Dihydroxy-3-methylpentanoate + NADP+  (cytosol)
   Genes: k141_216_38

6. Dihydroxy-acid dehydratase (2,3-dihydroxy-3-methylpentanoate), EC 4.2.1.9
   (R)-2,3-Dihydroxy-3-methylpentanoate => (S)-3-Methyl-2-oxopentanoate + H2O  (cytosol)
   Genes: k141_189_58

7. Isoleucine transaminase, EC 2.6.1.42
   2-Oxoglutarate + L-Isoleucine <=> (S)-3-Methyl-2-oxopentanoate + L-Glutamate  (cytosol)
   Genes: k141_43_18

8. Leucine transaminase, EC 2.6.1.42, 2.6.1.6, 2.6.1.67
   2-Oxoglutarate + L-Leucine <=> 4-Methyl-2-oxopentanoate + L-Glutamate  (cytosol)
   Genes: k141_43_18

9. Leucine transaminase (irreversible), EC 2.6.1.42, 2.6.1.6, 2.6.1.67
   4-Methyl-2-oxopentanoate + L-Glutamate => 2-Oxoglutarate + L-Leucine  (cytosol)
   Genes: k141_76_58

10. Valine transaminase, EC 2.6.1.42, 2.6.1.6
   2-Oxoglutarate + L-Valine <=> 3-Methyl-2-oxobutanoate + L-Glutamate  (cytosol)
   Genes: k141_43_18

11. 2-isopropylmalate synthase, EC 2.3.3.13
   3-Methyl-2-oxobutanoate + Acetyl-CoA + H2O => 3-Carboxy-3-hydroxy-4-methylpentanoate + CoA + H+  (cytosol)
   Genes: k141_213_1

12. 2-isopropylmalate hydratase, EC 4.2.1.33
   2-Isopropylmaleate + H2O <=> 3-Carboxy-3-hydroxy-4-methylpentanoate  (cytosol)
   Genes: k141_70_23 or k141_70_24 or (k141_189_43 and k141_189_44) or (k141_189_43 and k141_70_23) or (k141_70_23 and k141_70_24)

13. Valine-pyruvate aminotransferase, EC 2.6.1.66
   3-Methyl-2-oxobutanoate + L-Alanine <=> Pyruvate + L-Valine  (cytosol)
   Genes: k141_120_39

14. Acetolactate synthase, EC 2.2.1.6
   H+ + 2 Pyruvate => (S)-2-Acetolactate + CO2  (cytosol)
   Genes: k141_0_44 or k141_216_36 or k141_216_37 or (k141_216_36 and k141_216_37)

15. Ketol-acid reductoisomerase (2,3-dihydroxy-3-methylbutanoate), EC 1.1.1.383, 1.1.1.86
   (R)-2,3-Dihydroxy-3-methylbutanoate + NADP+ <=> (S)-2-Acetolactate + H+ + NADPH  (cytosol)
   Genes: k141_216_38

16. Acyl CoA dehydrogenase  isobutyryl CoA, EC 1.3.99.2
   2 Isobutyryl-CoA + O2 => 2 2-Methylprop-2-enoyl-CoA + 2 H2O  (cytosol)

17. Dihydroxy-acid dehydratase (2,3-dihydroxy-3-methylbutanoate), EC 4.2.1.9
   (R)-2,3-Dihydroxy-3-methylbutanoate => 3-Methyl-2-oxobutanoate + H2O  (cytosol)
   Genes: k141_189_58

18. 3-isopropylmalate dehydrogenase, EC 1.1.1.85
   3-Carboxy-2-hydroxy-4-methylpentanoate + NAD+ => 3-Carboxy-4-methyl-2-oxopentanoate + H+ + NADH  (cytosol)
   Genes: k141_70_22

19. 2-Oxo-4-methyl-3-carboxypentanoate decarboxylation, EC 1.1.1.85
   3-Carboxy-4-methyl-2-oxopentanoate + H+ => 4-Methyl-2-oxopentanoate + CO2  (cytosol)
   Genes: k141_70_22 (can also be spontaneous)

20. 3-isopropylmalate dehydratase, EC 4.2.1.33
   3-Carboxy-2-hydroxy-4-methylpentanoate <=> 2-Isopropylmaleate + H2O  (cytosol)
   Genes: k141_70_24 or (k141_189_43 and k141_189_44) or (k141_189_43 and k141_70_23) or (k141_70_23 and k141_70_24)

21. Isovaleryl CoA synthetase
   3-Methylbutanoic acid + ATP + CoA => AMP + Isovaleryl-CoA + Diphosphate  (cytosol)
   Genes: k141_188_25

22. Methylmalonate semialdehyde dehydrogenase, EC 1.2.1.27
   2-Methyl-3-oxopropanoate + CoA + NAD+ => CO2 + NADH + Propanoyl-CoA  (cytosol)

23. L-threonine deaminase, EC 4.3.1.19
   L-Threonine => 2-Oxobutanoate + Ammonium  (cytosol)
   Genes: k141_0_44 or k141_198_15 or k141_216_36 or k141_216_37 or k141_58_5

24. Isoleucine biosynthesi step i
   2-Oxobutanoate + Hydroxy ethyl Thiamin diphosphate => (S)-2-Aceto-2-hydroxybutanoate + Thiamine diphosphate  (cytosol)
   Genes: k141_216_36 or (k141_216_36 and k141_216_37)

Subsystem: Valine, leucine, and isoleucine metabolism